A KEGG organism pathway
Organism: Cucurbita pepo subsp. pepo (vegetable marrow) (Eukaryotes > Plants > Eudicots > Cucumber family)
Genes are placed on KEGG's reference pathway by orthology. The organism may not use every step.

## Reactions
trans-Cinnamate => 4-Coumarate. trans-Cinnamate + [Reduced NADPH---hemoprotein reductase] + Oxygen <=> 4-Coumarate + [Oxidized NADPH---hemoprotein reductase] + H2O (R02253, EC 1.14.14.91). Catalysed by trans-cinnamate 4-monooxygenase: 111777471, 111784863, 111787467, 111795542, 111805108, 111805109.
6-Hydroxyhexanoic acid => Adipate semialdehyde. 6-Hydroxyhexanoic acid + NADP+ <=> Adipate semialdehyde + NADPH + H+ (R05231, EC 1.1.1.2). Catalysed by alcohol dehydrogenase (NADP+): 111782335, 111800188, 111804425.
1-Hydroxymethylnaphthalene => 1-Naphthaldehyde. 1-Hydroxymethylnaphthalene + NAD+ <=> 1-Naphthaldehyde + NADH + H+ (R06917, EC 1.1.1.1). Catalysed by S-(hydroxymethyl)glutathione dehydrogenase / alcohol dehydrogenase: 111778671, 111805507, 111805508, 111805509, 111805510, 111805544, 111807380.
(2-Naphthyl)methanol => 2-Naphthaldehyde. (2-Naphthyl)methanol + NAD+ <=> 2-Naphthaldehyde + NADH + H+ (R06927, EC 1.1.1.1). Catalysed by S-(hydroxymethyl)glutathione dehydrogenase / alcohol dehydrogenase: 111778671, 111805507, 111805508, 111805509, 111805510, 111805544, 111807380.
Cinnamoyl-CoA => p-Coumaroyl-CoA. Cinnamoyl-CoA + [Reduced NADPH---hemoprotein reductase] + Oxygen <=> p-Coumaroyl-CoA + [Oxidized NADPH---hemoprotein reductase] + H2O (R08815, EC 1.14.14.91). Catalysed by trans-cinnamate 4-monooxygenase: 111777471, 111784863, 111787467, 111795542, 111805108, 111805109.

This pathway is Degradation of aromatic compounds - Cucurbita pepo subsp. pepo (vegetable marrow).
KEGG pathway cpep01220
Class: Pathway map
